Carbon fixation in photosynthetic organisms - Alteromonas mediterranea DE1
KEGG pathway amaa00710
Organism: Alteromonas mediterranea DE1 (Prokaryotes > Bacteria > other Gammaproteobacteria > Alteromonas)
Genes are placed on KEGG's reference pathway by orthology. The organism may not use every step.
Class: Metabolism > Energy metabolism

CAM (Crassulacean acid metabolism), dark (module M00168, complete in this genome)
(1) Phosphoenolpyruvate + CO2 => Oxaloacetate. Orthophosphate + Oxaloacetate <=> H2O + Phosphoenolpyruvate + CO2 (R00345, EC 4.1.1.31). Catalysed by phosphoenolpyruvate carboxylase: amad1_17390.
(2) Oxaloacetate => (S)-Malate. (S)-Malate + NAD+ <=> Oxaloacetate + NADH + H+ (R00342, EC 1.1.1.37). Catalysed by malate dehydrogenase: amad1_17410.

Reductive pentose phosphate cycle (Calvin cycle) (module M00165, partly present)
(1) CO2 + D-Ribulose 1,5-bisphosphate => 3-Phospho-D-glycerate. Reaction R00024. No gene is listed for this step.
(2) 3-Phospho-D-glycerate => 3-Phospho-D-glyceroyl phosphate. ATP + 3-Phospho-D-glycerate <=> ADP + 3-Phospho-D-glyceroyl phosphate (R01512, EC 2.7.2.3). Catalysed by phosphoglycerate kinase: pgk (amad1_04075).
(3) 3-Phospho-D-glyceroyl phosphate => D-Glyceraldehyde 3-phosphate. D-Glyceraldehyde 3-phosphate + Orthophosphate + NAD+ <=> 3-Phospho-D-glyceroyl phosphate + NADH + H+ (R01061, EC 1.2.1.12). Catalysed by glyceraldehyde 3-phosphate dehydrogenase (phosphorylating): amad1_12105, amad1_12140.
(4) D-Glyceraldehyde 3-phosphate <=> Glycerone phosphate (R01015, EC 5.3.1.1). Catalysed by triosephosphate isomerase (TIM): amad1_09845.
(5) D-Glyceraldehyde 3-phosphate + Glycerone phosphate => D-Fructose 1,6-bisphosphate. D-Fructose 1,6-bisphosphate <=> Glycerone phosphate + D-Glyceraldehyde 3-phosphate (R01068, EC 4.1.2.13). Catalysed by fructose-bisphosphate aldolase, class I: amad1_04080.
(6) D-Fructose 1,6-bisphosphate => D-Fructose 6-phosphate. D-Fructose 1,6-bisphosphate + H2O <=> D-Fructose 6-phosphate + Orthophosphate (R00762, EC 3.1.3.11). Catalysed by fructose-1,6-bisphosphatase I: amad1_01045.
(7) D-Fructose 6-phosphate + D-Glyceraldehyde 3-phosphate <=> D-Erythrose 4-phosphate + D-Xylulose 5-phosphate (R01067, EC 2.2.1.1). Catalysed by transketolase: amad1_04065, amad1_19765.
(8) D-Erythrose 4-phosphate + Glycerone phosphate => Sedoheptulose 1,7-bisphosphate. Sedoheptulose 1,7-bisphosphate <=> Glycerone phosphate + D-Erythrose 4-phosphate (R01829, EC 4.1.2.13). Catalysed by fructose-bisphosphate aldolase, class I: amad1_04080.
(9) From the product of step 7: D-Erythrose 4-phosphate + D-Fructose 6-phosphate => Sedoheptulose 7-phosphate + D-Glyceraldehyde 3-phosphate. Sedoheptulose 7-phosphate + D-Glyceraldehyde 3-phosphate <=> D-Erythrose 4-phosphate + D-Fructose 6-phosphate (R08575, EC 2.2.1.2). Catalysed by transaldolase: amad1_15390, amad1_19780.
(10) From the product of step 8: Sedoheptulose 1,7-bisphosphate => Sedoheptulose 7-phosphate. Reaction R01845. No gene is listed for this step.
(11) Sedoheptulose 7-phosphate + D-Glyceraldehyde 3-phosphate <=> D-Ribose 5-phosphate + D-Xylulose 5-phosphate (R01641, EC 2.2.1.1). Catalysed by transketolase: amad1_04065, amad1_19765.
(12) D-Ribose 5-phosphate <=> D-Ribulose 5-phosphate (R01056, EC 5.3.1.6). Catalysed by ribose 5-phosphate isomerase A: amad1_14920.
(13) From the product of step 11: D-Xylulose 5-phosphate => D-Ribulose 5-phosphate. D-Ribulose 5-phosphate <=> D-Xylulose 5-phosphate (R01529, EC 5.1.3.1). Catalysed by ribulose-phosphate 3-epimerase: amad1_02265.
(14) D-Ribulose 5-phosphate => D-Ribulose 1,5-bisphosphate. ATP + D-Ribulose 5-phosphate <=> ADP + D-Ribulose 1,5-bisphosphate (R01523, EC 2.7.1.19). Catalysed by phosphoribulokinase: amad1_19480.

Further reactions
Oxaloacetate => Phosphoenolpyruvate. ATP + Oxaloacetate <=> ADP + Phosphoenolpyruvate + CO2 (R00341, EC 4.1.1.49). Catalysed by phosphoenolpyruvate carboxykinase (ATP): amad1_19520.
(S)-Malate <=> Pyruvate + CO2. (S)-Malate + NADP+ <=> Pyruvate + CO2 + NADPH + H+ (R00216, EC 1.1.1.40). Catalysed by malate dehydrogenase (oxaloacetate-decarboxylating)(NADP+): amad1_18285.

Modules complete in this genome
CAM (Crassulacean acid metabolism), dark (M00168)
